Vitamin B6 metabolism - Streptomyces sp. FR-008
KEGG pathway stfr00750
Organism: Streptomyces sp. FR-008 (Prokaryotes > Bacteria > Actinomycetota > Streptomyces)
Genes are placed on KEGG's reference pathway by orthology. The organism may not use every step.
Only part of this genome's gene assignments is listed here.
Class: Metabolism > Metabolism of cofactors and vitamins

## Reactions
* 2-Oxo-3-hydroxy-4-phosphobutanoate <=> O-Phospho-4-hydroxy-L-threonine. O-Phospho-4-hydroxy-L-threonine + 2-Oxoglutarate <=> 2-Oxo-3-hydroxy-4-phosphobutanoate + L-Glutamate (R05085, EC 2.6.1.52). Catalysed by phosphoserine aminotransferase: SFR_2848.
* D-Ribose 5-phosphate + D-Glyceraldehyde 3-phosphate + L-Glutamine => Pyridoxal phosphate. D-Ribose 5-phosphate + D-Glyceraldehyde 3-phosphate + L-Glutamine <=> Pyridoxal phosphate + L-Glutamate + 3 H2O + Orthophosphate (R10089, EC 4.3.3.6). Catalysed by pyridoxal 5'-phosphate synthase pdxS subunit: SFR_6201.
